One subsystem of AGORA2 Bacillus cereus BAG1X1 2, a genome-scale metabolic model of Bacillus cereus BAG1X1 2, version 2.01: 6 reactions and 10 genes.

- N-Acetyl-D-galactosaminyl-1,4-beta-N-acetylneuraminyl-2,3-alpha-D- galactosyl-1,4-beta-D-glucosylceramide + H2O ⇌ N-acetylneuraminate + GA2 in the cytosol. N-Acetyl-D-galactosaminyl-(N-acetylneuraminyl)-D-galactosyl-D-glucosylceramide Hydrolase, encoded by ICE_RS14855.
- beta-D-Galactosyl-1,4-beta-D-glucosylceramide + N-acetylneuraminate ⇌ alpha-N-acetylneuraminosyl-(2->3)-beta-D-galactosyl-(1->4)-beta-D-glucosylceramide(1-) + H2O in the cytosol. (N-Acetylneuraminyl)-D-galactosyl-D-glucosylceramide hydrolase, encoded by ICE_RS14855.
- beta-D-Galactosyl-1,4-beta-D-glucosylceramide + H2O ⇌ D-Galactose + D-glucosyl-N-acylsphingosine in the cytosol. beta-D-Galactosyl-1,4-beta-D-glucosylceramide galactohydrolase, encoded by ICE_RS24815 or ICE_RS07820 or ICE_RS24790.
- beta-D-Galactosyl-1,4-beta-D-glucosylceramide + H2O ⇌ beta D-Galactose + D-glucosyl-N-acylsphingosine in the cytosol. beta-D-Galactosyl-1,4-beta-D-glucosylceramide galactohydrolase, encoded by ICE_RS07820 or ICE_RS24790 or ICE_RS24815.
- H2O + sphingomyelin betaine → choline phosphate(1-) + N-acylsphingosine + H+ in the cytosol. Sphingomyelin Phosphodiesterase (EC 3.1.4.12), encoded by ICE_RS14540 or ICE_RS10000 or WP_000437461.1 or WP_001171092.1 or WP_000748639.1 or ICE_RS16670.
- N-acetylneuraminosyl-D-galactosyl-N-acetyl-D-galactosaminyl-(N-acetylneuraminosyl)-D-galactosyl-D-glucosylceramide dianion + H2O → N-acetylneuraminate + ganglioside GM1 in the cytosol. Sialidase, Cytosol (Neu2), encoded by ICE_RS14855.

Genes: ICE_RS14855, ICE_RS24815, ICE_RS07820, ICE_RS24790, ICE_RS14540, ICE_RS10000, WP_000437461.1, WP_001171092.1, WP_000748639.1, ICE_RS16670

Subsystem: Sphingolipid metabolism